Core_model_1_0_0_alpha (Subasree514/Flux_Simulations): Chorismate Biosynthesis
Organism: an organism or community that the file does not name
7 reactions.

reaction | equation | compartment | EC | gene rule | PMID
DAHPSYN-RXN:2-dehydro-3-deoxyphosphoheptonate aldolase | ERYTHROSE-4P + PHOSPHO-ENOL-PYRUVATE + H2O -> 3-DEOXY-D-ARABINO-HEPTULOSONATE-7-P + Pi | plastid | 2.5.1.54 | - | -
3-DEHYDROQUINATE-SYNTHASE-RXN:NIL | 3-DEOXY-D-ARABINO-HEPTULOSONATE-7-P -> 5-Dehydroquinate + Pi | plastid | 4.2.3.4 | - | -
3-DEHYDROQUINATE-DEHYDRATASE-RXN:NIL | 5-Dehydroquinate -> 3-DEHYDRO-SHIKIMATE + H+ + H2O | plastid | 4.2.1.10 | - | -
SHIKIMATE-5-DEHYDROGENASE-RXN:Shikimate 5-dehydrogenase | 3-DEHYDRO-SHIKIMATE + NADPH + 2 H+ -> NADP + Shikimate | plastid | 1.1.1.25 | - | -
SHIKIMATE-KINASE-RXN:shikimate-kinase | ATP + Shikimate -> ADP + H+ + SHIKIMATE-5P | plastid | 2.7.1.71 | - | -
2.5.1.19-RXN:NIL | PHOSPHO-ENOL-PYRUVATE + SHIKIMATE-5P -> 3-ENOLPYRUVYL-SHIKIMATE-5P + Pi | plastid | 2.5.1.19 | - | -
CHORISMATE-SYNTHASE-RXN:Chorismate synthase | 3-ENOLPYRUVYL-SHIKIMATE-5P -> Chorismate + Pi | plastid | 4.2.3.5 | - | -